AGORA 1.03 Granulicatella adiacens ATCC 49175: Fatty acid synthesis
Organism: Granulicatella adiacens ATCC 49175
107 reactions and 4 genes.

1. 3-hydroxyacyl-[acyl-carrier-protein] dehydratase (n-C12:1), EC 4.2.1.61
   (R)-3-hydroxy-cis-dodec-5-enoyl-[acyl-carrier protein] => Water + trans-3-cis-5-dodecenoyl-[acyl-carrier protein]  (cytosol)

2. enoyl-[acyl-carrier-protein] reductase (NADH) (n-C12:1), EC 1.3.1.9
   proton + Nicotinamide adenine dinucleotide - reduced + trans-3-cis-5-dodecenoyl-[acyl-carrier protein] => cis-dodec-5-enoyl-[acyl-carrier protein] (n-C12:1) + Nicotinamide adenine dinucleotide  (cytosol)

3. 3-oxoacyl-[acyl-carrier-protein] synthase (n-C14:1), EC 2.3.1.41
   cis-dodec-5-enoyl-[acyl-carrier protein] (n-C12:1) + proton + Malonyl-[acyl-carrier protein] => 3-oxo-cis-myristol-7-eoyl-[acyl-carrier protein] + acyl carrier protein + carbon dioxide  (cytosol)

4. acyl-[acyl-carrier-protein] synthetase  (n-C18:0), EC 6.2.1.20
   acyl carrier protein + ATP + octadecanoate (n-C18:0) => AMP + Octadecanoyl-ACP (n-C18:0ACP) + Diphosphate  (cytosol)

5. acyl-[acyl-carrier-protein] synthetase  (n-C12:0), EC 6.2.1.
   acyl carrier protein + ATP + laurate => AMP + Dodecanoyl-ACP (n-C12:0ACP) + Diphosphate  (cytosol)

6. 3-oxoacyl-[acyl-carrier-protein] synthase (n-C14:0), EC 2.3.1.86
   Dodecanoyl-ACP (n-C12:0ACP) + proton + Malonyl-[acyl-carrier protein] => 3-Oxotetradecanoyl-[acyl-carrier protein] + acyl carrier protein + carbon dioxide  (cytosol)
   Genes: g.2710.peg.1167 and g.2710.peg.1268

7. 3-oxoacyl-[acyl-carrier-protein] reductase (n-C14:0), EC 1.1.1.100, 2.3.1.-, 2.3.1.85
   3-Oxotetradecanoyl-[acyl-carrier protein] + proton + Nicotinamide adenine dinucleotide phosphate - reduced <=> (R)-3-Hydroxytetradecanoyl-[acyl-carrier protein] + Nicotinamide adenine dinucleotide phosphate  (cytosol)
   Genes: g.2710.peg.1012 or g.2710.peg.1077

8. 3-hydroxyacyl-[acyl-carrier-protein] dehydratase (n-C14:0), EC 2.3.1.-, 2.3.1.85, 2.3.1.86
   (R)-3-Hydroxytetradecanoyl-[acyl-carrier protein] => Water + trans-Tetradec-2-enoyl-[acyl-carrier protein]  (cytosol)

9. enoyl-[acyl-carrier-protein] reductase (NADH) (n-C14:0), EC 2.3.1.-
   proton + Nicotinamide adenine dinucleotide - reduced + trans-Tetradec-2-enoyl-[acyl-carrier protein] => Myristoyl-ACP (n-C14:0ACP) + Nicotinamide adenine dinucleotide  (cytosol)

10. 3-oxoacyl-[acyl-carrier-protein] synthase (n-C16:0), EC 2.3.1.86
   proton + Malonyl-[acyl-carrier protein] + Myristoyl-ACP (n-C14:0ACP) => 3-Oxohexadecanoyl-[acyl-carrier protein] + acyl carrier protein + carbon dioxide  (cytosol)
   Genes: g.2710.peg.1268 and g.2710.peg.1167

11. 3-oxoacyl-[acyl-carrier-protein] reductase (n-C16:0), EC 1.1.1.100, 2.3.1.-, 2.3.1.85
   3-Oxohexadecanoyl-[acyl-carrier protein] + proton + Nicotinamide adenine dinucleotide phosphate - reduced <=> R-3-hydroxypalmitoyl-[acyl-carrier protein] + Nicotinamide adenine dinucleotide phosphate  (cytosol)
   Genes: g.2710.peg.1012 or g.2710.peg.1077

12. 3-hydroxyacyl-[acyl-carrier-protein] dehydratase (n-C16:0), EC 2.3.1.-, 2.3.1.85, 2.3.1.86
   R-3-hydroxypalmitoyl-[acyl-carrier protein] => Water + trans-Hexadec-2-enoyl-[acyl-carrier protein]  (cytosol)

13. enoyl-[acyl-carrier-protein] reductase (NADH) (n-C16:0), EC 1.3.1.9
   proton + Nicotinamide adenine dinucleotide - reduced + trans-Hexadec-2-enoyl-[acyl-carrier protein] => Nicotinamide adenine dinucleotide + Palmitoyl-ACP (n-C16:0ACP)  (cytosol)

14. 3-oxoacyl-[acyl-carrier-protein] synthase (n-C18:0), EC 2.3.1.41
   proton + Malonyl-[acyl-carrier protein] + Palmitoyl-ACP (n-C16:0ACP) => 3-Oxooctadecanoyl-[acyl-carrier protein] + acyl carrier protein + carbon dioxide  (cytosol)
   Genes: g.2710.peg.1268 and g.2710.peg.1167

15. 3-oxoacyl-[acyl-carrier-protein] reductase (n-C18:0), EC 1.1.1.100
   3-Oxooctadecanoyl-[acyl-carrier protein] + proton + Nicotinamide adenine dinucleotide phosphate - reduced <=> (R)-3-Hydroxyoctadecanoyl-[acyl-carrier protein] + Nicotinamide adenine dinucleotide phosphate  (cytosol)
   Genes: g.2710.peg.1077 or g.2710.peg.1012

16. 3-hydroxyacyl-[acyl-carrier-protein] dehydratase (n-C18:0), EC 2.3.1.-, 4.2.1.-, 4.2.1.61
   (R)-3-Hydroxyoctadecanoyl-[acyl-carrier protein] => Water + trans-octadec-2-enoyl-[acyl-carrier protein]  (cytosol)

17. enoyl-[acyl-carrier-protein] reductase (NADH) (n-C18:0), EC 1.3.1.9
   proton + Nicotinamide adenine dinucleotide - reduced + trans-octadec-2-enoyl-[acyl-carrier protein] => Nicotinamide adenine dinucleotide + Octadecanoyl-ACP (n-C18:0ACP)  (cytosol)

18. 3-hydroxy-palmetoyl-ACP synthesis
   2 proton + Malonyl-[acyl-carrier protein] + Myristoyl-ACP (n-C14:0ACP) + Nicotinamide adenine dinucleotide phosphate - reduced => R-3-hydroxypalmitoyl-[acyl-carrier protein] + acyl carrier protein + carbon dioxide + Nicotinamide adenine dinucleotide phosphate  (cytosol)

19. 3-hydroxyacyl-[acyl-carrier-protein] dehydratase (n-C14:1), EC 4.2.1.61
   (R)-3-hydroxy-cis-myristol-7-eoyl-[acyl-carrier protein] => Water + trans-3-cis-7-myristoleoyl-[acyl-carrier protein]  (cytosol)

20. enoyl-[acyl-carrier-protein] reductase (NADH) (n-C14:1), EC 1.3.1.9
   proton + Nicotinamide adenine dinucleotide - reduced + trans-3-cis-7-myristoleoyl-[acyl-carrier protein] => Nicotinamide adenine dinucleotide + cis-tetradec-7-enoyl-[acyl-carrier protein] (n-C14:1)  (cytosol)

21. 3-oxoacyl-[acyl-carrier-protein] synthase (n-C16:1), EC 2.3.1.41
   proton + Malonyl-[acyl-carrier protein] + cis-tetradec-7-enoyl-[acyl-carrier protein] (n-C14:1) => 3-oxo-cis-palm-9-eoyl-[acyl-carrier protein] + acyl carrier protein + carbon dioxide  (cytosol)

22. 3-hydroxyacyl-[acyl-carrier-protein] dehydratase (n-C16:1), EC 4.2.1.61
   (R)-3-hydroxy-cis-palm-9-eoyl-[acyl-carrier protein] => Water + trans-3-cis-9-palmitoleoyl-[acyl-carrier protein]  (cytosol)

23. enoyl-[acyl-carrier-protein] reductase (NADH) (n-C16:1), EC 1.3.1.9
   proton + Nicotinamide adenine dinucleotide - reduced + trans-3-cis-9-palmitoleoyl-[acyl-carrier protein] => cis-hexadec-9-enoyl-[acyl-carrier protein] (n-C16:1) + Nicotinamide adenine dinucleotide  (cytosol)

24. 3-oxoacyl-[acyl-carrier-protein] synthase (n-C18:1), EC 2.3.1.179
   proton + cis-hexadec-9-enoyl-[acyl-carrier protein] (n-C16:1) + Malonyl-[acyl-carrier protein] => 3-oxo-cis-vacc-11-enoyl-[acyl-carrier protein] + acyl carrier protein + carbon dioxide  (cytosol)

25. 3-hydroxyacyl-[acyl-carrier-protein] dehydratase (n-C18:1), EC 4.2.1.61
   (R)-3-hydroxy-cis-vacc-11-enoyl-[acyl-carrier protein] => Water + trans-3-cis-11-vacceoyl-[acyl-carrier protein]  (cytosol)

26. enoyl-[acyl-carrier-protein] reductase (NADH) (n-C18:1), EC 1.3.1.9
   proton + Nicotinamide adenine dinucleotide - reduced + trans-3-cis-11-vacceoyl-[acyl-carrier protein] => Nicotinamide adenine dinucleotide + cis-octadec-11-enoyl-[acyl-carrier protein] (n-C18:1)  (cytosol)

27. 10-methyl-undecanoyl-ACPmalonyl-[acyl-carrier-protein] C-acyltransferase (decarboxylating)
   10-methyl-undecanoyl-ACP + proton + Malonyl-[acyl-carrier protein] => 12-methyl-3-oxo-tridecanoyl-ACP + acyl carrier protein + carbon dioxide  (cytosol)
   Genes: g.2710.peg.1167 and g.2710.peg.1268

28. 12-methyl-3-oxo-tridecanoyl-ACPNADP+ oxidoreductase
   12-methyl-3-oxo-tridecanoyl-ACP + proton + Nicotinamide adenine dinucleotide phosphate - reduced <=> 12-methyl-3-hydroxy-tridecanoyl-ACP + Nicotinamide adenine dinucleotide phosphate  (cytosol)
   Genes: g.2710.peg.1077 or g.2710.peg.1012

29. 3-oxoacyl-[acyl-carrier-protein] synthase (n-C12:1), EC 2.3.1.41
   cis-dec-3-enoyl-[acyl-carrier protein] (n-C10:1) + proton + Malonyl-[acyl-carrier protein] => 3-oxo-cis-dodec-5-enoyl-[acyl-carrier protein] + acyl carrier protein + carbon dioxide  (cytosol)

30. 12-methyl-tridecanoyl-ACPmalonyl-[acyl-carrier-protein] C-acyltransferase (decarboxylating)
   12-methyl-tridecanoyl-ACP + proton + Malonyl-[acyl-carrier protein] => 14-methyl-3-oxo-pentadecanoyl-ACP + acyl carrier protein + carbon dioxide  (cytosol)
   Genes: g.2710.peg.1167 and g.2710.peg.1268

31. 14-methyl-3-oxo-pentadecanoyl-ACPNADP+ oxidoreductase
   14-methyl-3-oxo-pentadecanoyl-ACP + proton + Nicotinamide adenine dinucleotide phosphate - reduced <=> 14-methyl-3-hydroxy-pentadecanoyl-ACP + Nicotinamide adenine dinucleotide phosphate  (cytosol)
   Genes: g.2710.peg.1077 or g.2710.peg.1012

32. 2-methylpropionyl-ACPmalonyl-[acyl-carrier-protein] C-acyltransferase (decarboxylating)
   2-methylpropionyl-ACP,isobutyryl-ACP + proton + Malonyl-[acyl-carrier protein] => 4-methyl-3-oxo-pentanoyl-ACP + acyl carrier protein + carbon dioxide  (cytosol)
   Genes: g.2710.peg.1167 and g.2710.peg.1268

33. 4-methyl-3-oxo-pentanoyl-ACPNADP+ oxidoreductase
   4-methyl-3-oxo-pentanoyl-ACP + proton + Nicotinamide adenine dinucleotide phosphate - reduced <=> 4-methyl-3-hydroxy-pentanoyl-ACP + Nicotinamide adenine dinucleotide phosphate  (cytosol)
   Genes: g.2710.peg.1077 or g.2710.peg.1012

34. 3-methylbutanoyl-ACPmalonyl-[acyl-carrier-protein] C-acyltransferase (decarboxylating)
   3-methylbutanoyl-ACP,isovaleryl-ACP + proton + Malonyl-[acyl-carrier protein] => 5-methyl-3-oxo-hexanoyl-ACP + acyl carrier protein + carbon dioxide  (cytosol)
   Genes: g.2710.peg.1268 and g.2710.peg.1167

35. 5-methyl-3-oxo-hexanoyl-ACPNADP+ oxidoreductase
   5-methyl-3-oxo-hexanoyl-ACP + proton + Nicotinamide adenine dinucleotide phosphate - reduced <=> 5-methyl-3-hydroxy-hexanoyl-ACP + Nicotinamide adenine dinucleotide phosphate  (cytosol)
   Genes: g.2710.peg.1077 or g.2710.peg.1012

36. 5-methyl-3-hydroxy-hexanoyl-ACP hydro-lyase
   5-methyl-3-hydroxy-hexanoyl-ACP => 5-methyl-trans-hex-2-enoyl-ACP + Water  (cytosol)
   Genes: unknown gene

37. 5mthex2eACP[c][e]:nad[c]P+ oxidoreductase (A-specific)
   5-methyl-trans-hex-2-enoyl-ACP + proton + Nicotinamide adenine dinucleotide phosphate - reduced => 5-methyl-hexanoyl-ACP + Nicotinamide adenine dinucleotide phosphate  (cytosol)
   Genes: unknown gene

38. 5-methyl-hexanoyl-ACPmalonyl-[acyl-carrier-protein] C-acyltransferase (decarboxylating)
   5-methyl-hexanoyl-ACP + proton + Malonyl-[acyl-carrier protein] => 7-methyl-3-oxo-octanoyl-ACP + acyl carrier protein + carbon dioxide  (cytosol)
   Genes: g.2710.peg.1268 and g.2710.peg.1167

39. 7-methyl-3-oxo-octanoyl-ACPNADP+ oxidoreductase
   7-methyl-3-oxo-octanoyl-ACP + proton + Nicotinamide adenine dinucleotide phosphate - reduced <=> 7-methyl-3-hydroxy-octanoyl-ACP + Nicotinamide adenine dinucleotide phosphate  (cytosol)
   Genes: g.2710.peg.1012 or g.2710.peg.1077

40. 7-methyl-3-hydroxy-octanoyl-ACP hydro-lyase
   7-methyl-3-hydroxy-octanoyl-ACP => 7-methyl-trans-oct-2-enoyl-ACP + Water  (cytosol)
   Genes: unknown gene

41. 7mtoct2eACP[c][e]:nad[c]P+ oxidoreductase (A-specific)
   7-methyl-trans-oct-2-enoyl-ACP + proton + Nicotinamide adenine dinucleotide phosphate - reduced => 7-methyl-octanoyl-ACP + Nicotinamide adenine dinucleotide phosphate  (cytosol)
   Genes: unknown gene

42. 7-methyl-octanoyl-ACPmalonyl-[acyl-carrier-protein] C-acyltransferase (decarboxylating)
   7-methyl-octanoyl-ACP + proton + Malonyl-[acyl-carrier protein] => 9-methyl-3-oxo-decanoyl-ACP + acyl carrier protein + carbon dioxide  (cytosol)
   Genes: g.2710.peg.1268 and g.2710.peg.1167

43. 9-methyl-3-oxo-decanoyl-ACPNADP+ oxidoreductase
   9-methyl-3-oxo-decanoyl-ACP + proton + Nicotinamide adenine dinucleotide phosphate - reduced <=> 9-methyl-3-hydroxy-decanoyl-ACP + Nicotinamide adenine dinucleotide phosphate  (cytosol)
   Genes: g.2710.peg.1077 or g.2710.peg.1012

44. 9-methyl-3-hydroxy-decanoyl-ACP hydro-lyase
   9-methyl-3-hydroxy-decanoyl-ACP => 9-methyl-trans-dec-2-enoyl-ACP + Water  (cytosol)
   Genes: unknown gene

45. 9-methyl-trans-dec-2-enoyl-ACPNAD+ oxidoreductase (A-specific)
   9-methyl-trans-dec-2-enoyl-ACP + proton + Nicotinamide adenine dinucleotide - reduced => 9-methyl-decanoyl-ACP + Nicotinamide adenine dinucleotide  (cytosol)
   Genes: unknown gene

46. 9-methyl-decanoyl-ACPmalonyl-[acyl-carrier-protein] C-acyltransferase (decarboxylating)
   9-methyl-decanoyl-ACP + proton + Malonyl-[acyl-carrier protein] => 11-methyl-3-oxo-dodecanoyl-ACP + acyl carrier protein + carbon dioxide  (cytosol)
   Genes: g.2710.peg.1268 and g.2710.peg.1167

47. 11-methyl-3-oxo-dodecanoyl-ACPNADP+ oxidoreductase
   11-methyl-3-oxo-dodecanoyl-ACP + proton + Nicotinamide adenine dinucleotide phosphate - reduced <=> 11-methyl-3-hydroxy-dodecanoyl-ACP + Nicotinamide adenine dinucleotide phosphate  (cytosol)
   Genes: g.2710.peg.1077 or g.2710.peg.1012

48. 11-methyl-3-hydroxy-dodecanoyl-ACP hydro-lyase
   11-methyl-3-hydroxy-dodecanoyl-ACP => 11-methyl-trans-dodec-2-enoyl-ACP + Water  (cytosol)
   Genes: unknown gene

49. 11-methyl-trans-dodec-2-enoyl-ACPNAD+ oxidoreductase (A-specific)
   11-methyl-trans-dodec-2-enoyl-ACP + proton + Nicotinamide adenine dinucleotide - reduced => 11-methyl-dodecanoyl-ACP + Nicotinamide adenine dinucleotide  (cytosol)
   Genes: unknown gene

50. 11-methyl-dodecanoyl-ACPmalonyl-[acyl-carrier-protein] C-acyltransferase (decarboxylating)
   11-methyl-dodecanoyl-ACP + proton + Malonyl-[acyl-carrier protein] => 13-methyl-3-oxo-tetra-decanoyl-ACP + acyl carrier protein + carbon dioxide  (cytosol)
   Genes: g.2710.peg.1268 and g.2710.peg.1167

51. 13-methyl-3-oxo-tetra-decanoyl-ACPNADP+ oxidoreductase
   13-methyl-3-oxo-tetra-decanoyl-ACP + proton + Nicotinamide adenine dinucleotide phosphate - reduced <=> 13-methyl-3-hydroxy-tetra-decanoyl-ACP + Nicotinamide adenine dinucleotide phosphate  (cytosol)
   Genes: g.2710.peg.1012 or g.2710.peg.1077

52. 13-methyl-3-hydroxy-tetra-decanoyl-ACP hydro-lyase
   13-methyl-3-hydroxy-tetra-decanoyl-ACP => 13-methyl-trans-tetra-dec-2-enoyl-ACP + Water  (cytosol)
   Genes: unknown gene

53. 13-methyl-trans-tetra-dec-2-enoyl-ACPNAD+ oxidoreductase (A-specific)
   13-methyl-trans-tetra-dec-2-enoyl-ACP + proton + Nicotinamide adenine dinucleotide - reduced => 13-methyl-tetra-decanoyl-ACP + Nicotinamide adenine dinucleotide  (cytosol)
   Genes: unknown gene

54. 13-methyl-tetra-decanoyl-ACPmalonyl-[acyl-carrier-protein] C-acyltransferase (decarboxylating)
   13-methyl-tetra-decanoyl-ACP + proton + Malonyl-[acyl-carrier protein] => 15-methyl-3-oxo-hexa-decanoyl-ACP + acyl carrier protein + carbon dioxide  (cytosol)
   Genes: g.2710.peg.1167 and g.2710.peg.1268

55. 15-methyl-3-oxo-hexa-decanoyl-ACPNADP+ oxidoreductase
   15-methyl-3-oxo-hexa-decanoyl-ACP + proton + Nicotinamide adenine dinucleotide phosphate - reduced <=> 15-methyl-3-hydroxy-hexa-decanoyl-ACP + Nicotinamide adenine dinucleotide phosphate  (cytosol)
   Genes: g.2710.peg.1012 or g.2710.peg.1077

56. 15-methyl-3-hydroxy-hexa-decanoyl-ACP hydro-lyase
   15-methyl-3-hydroxy-hexa-decanoyl-ACP => 15-methyl-trans-hexa-dec-2-enoyl-ACP + Water  (cytosol)
   Genes: unknown gene

57. 15mtpalm2eACP[c][e]:nad[c]P+ oxidoreductase (A-specific)
   15-methyl-trans-hexa-dec-2-enoyl-ACP + proton + Nicotinamide adenine dinucleotide phosphate - reduced => 15-methyl-hexa-decanoyl-ACP + Nicotinamide adenine dinucleotide phosphate  (cytosol)
   Genes: unknown gene

58. 4-methyl-3-oxo-hexanoyl-ACPmalonyl-[acyl-carrier-protein] C-acyltransferase (decarboxylating)
   2-methylbutanoyl-ACP,2-methylbutyryl-ACP + proton + Malonyl-[acyl-carrier protein] => 4-methyl-3-oxo-hexanoyl-ACP + acyl carrier protein + carbon dioxide  (cytosol)
   Genes: g.2710.peg.1268 and g.2710.peg.1167

59. 4-methyl-3-oxo-hexanoyl-ACPNADP+ oxidoreductase
   4-methyl-3-oxo-hexanoyl-ACP + proton + Nicotinamide adenine dinucleotide phosphate - reduced <=> 4-methyl-3-hydroxy-hexanoyl-ACP + Nicotinamide adenine dinucleotide phosphate  (cytosol)
   Genes: g.2710.peg.1077 or g.2710.peg.1012

60. 4-methyl-3-hydroxy-hexanoyl-ACP hydro-lyase
   4-methyl-3-hydroxy-hexanoyl-ACP => 4-methyl-trans-hex-2-enoyl-ACP + Water  (cytosol)
   Genes: unknown gene

61. 4mthex2eACP[c][e]:nad[c]P+ oxidoreductase (A-specific)
   4-methyl-trans-hex-2-enoyl-ACP + proton + Nicotinamide adenine dinucleotide phosphate - reduced => 4-methyl-hexanoyl-ACP + Nicotinamide adenine dinucleotide phosphate  (cytosol)
   Genes: unknown gene

62. 4-methyl-hexanoyl-ACPmalonyl-[acyl-carrier-protein] C-acyltransferase (decarboxylating)
   4-methyl-hexanoyl-ACP + proton + Malonyl-[acyl-carrier protein] => 6-methyl-3-oxo-octanoyl-ACP + acyl carrier protein + carbon dioxide  (cytosol)
   Genes: g.2710.peg.1167 and g.2710.peg.1268

63. 6-methyl-3-oxo-octanoyl-ACPNADP+ oxidoreductase
   6-methyl-3-oxo-octanoyl-ACP + proton + Nicotinamide adenine dinucleotide phosphate - reduced <=> 6-methyl-3-hydroxy-octanoyl-ACP + Nicotinamide adenine dinucleotide phosphate  (cytosol)
   Genes: g.2710.peg.1077 or g.2710.peg.1012

64. 6-methyl-3-hydroxy-octanoyl-ACP hydro-lyase
   6-methyl-3-hydroxy-octanoyl-ACP => 6-methyl-trans-oct-2-enoyl-ACP + Water  (cytosol)
   Genes: unknown gene

65. 6-methyl-trans-oct-2-enoyl-ACPNAD+ oxidoreductase (A-specific)
   6-methyl-trans-oct-2-enoyl-ACP + proton + Nicotinamide adenine dinucleotide - reduced => 6-methyl-octanoyl-ACP + Nicotinamide adenine dinucleotide  (cytosol)
   Genes: unknown gene

66. 6-methyl-octanoyl-ACPmalonyl-[acyl-carrier-protein] C-acyltransferase (decarboxylating)
   6-methyl-octanoyl-ACP + proton + Malonyl-[acyl-carrier protein] => 8-methyl-3-oxo-decanoyl-ACP + acyl carrier protein + carbon dioxide  (cytosol)
   Genes: g.2710.peg.1167 and g.2710.peg.1268

67. 8-methyl-3-oxo-decanoyl-ACPNADP+ oxidoreductase
   8-methyl-3-oxo-decanoyl-ACP + proton + Nicotinamide adenine dinucleotide phosphate - reduced <=> 8-methyl-3-hydroxy-decanoyl-ACP + Nicotinamide adenine dinucleotide phosphate  (cytosol)
   Genes: g.2710.peg.1077 or g.2710.peg.1012

68. 8-methyl-3-hydroxy-decanoyl-ACP hydro-lyase
   8-methyl-3-hydroxy-decanoyl-ACP => 8-methyl-trans-dec-2-enoyl-ACP + Water  (cytosol)
   Genes: unknown gene

69. 8-methyl-trans-dec-2-enoyl-ACPNAD+ oxidoreductase (A-specific)
   8-methyl-trans-dec-2-enoyl-ACP + proton + Nicotinamide adenine dinucleotide - reduced => 8-methyl-decanoyl-ACP + Nicotinamide adenine dinucleotide  (cytosol)
   Genes: unknown gene

70. 8-methyl-decanoyl-ACPmalonyl-[acyl-carrier-protein] C-acyltransferase (decarboxylating)
   8-methyl-decanoyl-ACP + proton + Malonyl-[acyl-carrier protein] => 10-methyl-3-oxo-dodecanoyl-ACP + acyl carrier protein + carbon dioxide  (cytosol)
   Genes: g.2710.peg.1268 and g.2710.peg.1167

71. 10-methyl-3-oxo-dodecanoyl-ACPNADP+ oxidoreductase
   10-methyl-3-oxo-dodecanoyl-ACP + proton + Nicotinamide adenine dinucleotide phosphate - reduced <=> 10-methyl-3-hydroxy-dodecanoyl-ACP + Nicotinamide adenine dinucleotide phosphate  (cytosol)
   Genes: g.2710.peg.1077 or g.2710.peg.1012

72. 10-methyl-3-hydroxy-dodecanoyl-ACP hydro-lyase
   10-methyl-3-hydroxy-dodecanoyl-ACP => 10-methyl-trans-dodec-2-enoyl-ACP + Water  (cytosol)
   Genes: unknown gene

73. 10mtddec2eACP[c][e]:nad[c]P+ oxidoreductase (A-specific)
   10-methyl-trans-dodec-2-enoyl-ACP + proton + Nicotinamide adenine dinucleotide phosphate - reduced => 10-methyl-dodecanoyl-ACP + Nicotinamide adenine dinucleotide phosphate  (cytosol)
   Genes: unknown gene

74. 10-methyl-dodecanoyl-ACPmalonyl-[acyl-carrier-protein] C-acyltransferase (decarboxylating)
   10-methyl-dodecanoyl-ACP + proton + Malonyl-[acyl-carrier protein] => 12-methyl-3-oxo-tetra-decanoyl-ACP + acyl carrier protein + carbon dioxide  (cytosol)
   Genes: g.2710.peg.1268 and g.2710.peg.1167

75. 12-methyl-3-oxo-tetra-decanoyl-ACPNADP+ oxidoreductase
   12-methyl-3-oxo-tetra-decanoyl-ACP + proton + Nicotinamide adenine dinucleotide phosphate - reduced <=> 12-methyl-3-hydroxy-tetra-decanoyl-ACP + Nicotinamide adenine dinucleotide phosphate  (cytosol)
   Genes: g.2710.peg.1012 or g.2710.peg.1077

76. 12-methyl-3-hydroxy-tetra-decanoyl-ACP hydro-lyase
   12-methyl-3-hydroxy-tetra-decanoyl-ACP => 12-methyl-trans-tetra-dec-2-enoyl-ACP + Water  (cytosol)
   Genes: unknown gene

77. 12-methyl-trans-tetra-dec-2-enoyl-ACPNAD+ oxidoreductase (A-specific)
   12-methyl-trans-tetra-dec-2-enoyl-ACP + proton + Nicotinamide adenine dinucleotide - reduced => 12-methyl-tetra-decanoyl-ACP + Nicotinamide adenine dinucleotide  (cytosol)
   Genes: unknown gene

78. 12-methyl-tetra-decanoyl-ACPmalonyl-[acyl-carrier-protein] C-acyltransferase (decarboxylating)
   12-methyl-tetra-decanoyl-ACP + proton + Malonyl-[acyl-carrier protein] => 14-methyl-3-oxo-hexa-decanoyl-ACP + acyl carrier protein + carbon dioxide  (cytosol)
   Genes: g.2710.peg.1167 and g.2710.peg.1268

79. 14-methyl-3-oxo-hexa-decanoyl-ACPNADP+ oxidoreductase
   14-methyl-3-oxo-hexa-decanoyl-ACP + proton + Nicotinamide adenine dinucleotide phosphate - reduced <=> 14-methyl-3-hydroxy-hexa-decanoyl-ACP + Nicotinamide adenine dinucleotide phosphate  (cytosol)
   Genes: g.2710.peg.1077 or g.2710.peg.1012

80. 14-methyl-3-hydroxy-hexa-decanoyl-ACP hydro-lyase
   14-methyl-3-hydroxy-hexa-decanoyl-ACP => 14-methyl-trans-hexa-dec-2-enoyl-ACP + Water  (cytosol)
   Genes: unknown gene

81. 14mtpalm2eACP[c][e]:nad[c]P+ oxidoreductase (A-specific)
   14-methyl-trans-hexa-dec-2-enoyl-ACP + proton + Nicotinamide adenine dinucleotide phosphate - reduced => 14-methyl-hexa-decanoyl-ACP + Nicotinamide adenine dinucleotide phosphate  (cytosol)
   Genes: unknown gene

82. 4-methyl-pentanoyl-ACPmalonyl-[acyl-carrier-protein] C-acyltransferase (decarboxylating)
   4-methyl-pentanoyl-ACP + proton + Malonyl-[acyl-carrier protein] => 6-methyl-3-oxo-heptanoyl-ACP + acyl carrier protein + carbon dioxide  (cytosol)
   Genes: g.2710.peg.1268 and g.2710.peg.1167

83. 6-methyl-3-oxo-heptanoyl-ACPNADP+ oxidoreductase
   6-methyl-3-oxo-heptanoyl-ACP + proton + Nicotinamide adenine dinucleotide phosphate - reduced <=> 6-methyl-3-hydroxy-heptanoyl-ACP + Nicotinamide adenine dinucleotide phosphate  (cytosol)
   Genes: g.2710.peg.1012 or g.2710.peg.1077

84. 6-methyl-heptanoyl-ACPmalonyl-[acyl-carrier-protein] C-acyltransferase (decarboxylating)
   6-methyl-heptanoyl-ACP + proton + Malonyl-[acyl-carrier protein] => 8-methyl-3-oxo-nonanoyl-ACP + acyl carrier protein + carbon dioxide  (cytosol)
   Genes: g.2710.peg.1268 and g.2710.peg.1167

85. 8-methyl-3-oxo-nonanoyl-ACPNADP+ oxidoreductase
   8-methyl-3-oxo-nonanoyl-ACP + proton + Nicotinamide adenine dinucleotide phosphate - reduced <=> 8-methyl-3-hydroxy-nonanoyl-ACP + Nicotinamide adenine dinucleotide phosphate  (cytosol)
   Genes: g.2710.peg.1012 or g.2710.peg.1077

86. 8-methyl-nonanoyl-ACPmalonyl-[acyl-carrier-protein] C-acyltransferase (decarboxylating)
   8-methyl-nonanoyl-ACP + proton + Malonyl-[acyl-carrier protein] => 10-methyl-3-oxo-undecanoyl-ACP + acyl carrier protein + carbon dioxide  (cytosol)
   Genes: g.2710.peg.1268 and g.2710.peg.1167

87. 10-methyl-3-oxo-undecanoyl-ACPNADP+ oxidoreductase
   10-methyl-3-oxo-undecanoyl-ACP + proton + Nicotinamide adenine dinucleotide phosphate - reduced <=> 10-methyl-3-hydroxy-undecanoyl-ACP + Nicotinamide adenine dinucleotide phosphate  (cytosol)
   Genes: g.2710.peg.1077 or g.2710.peg.1012

88. beta-ketoacyl-ACP synthase, EC 2.3.1.-, 2.3.1.179, 2.3.1.180
   Acetyl-ACP + proton + Malonyl-[acyl-carrier protein] => acyl carrier protein + Acetoacetyl-ACP + carbon dioxide  (cytosol)
   Genes: g.2710.peg.1268 and g.2710.peg.1167

89. 3-oxoacyl-[acyl-carrier-protein] reductase (n-C4:0), EC 1.1.1.100
   Acetoacetyl-ACP + proton + Nicotinamide adenine dinucleotide phosphate - reduced <=> (3R)-3-Hydroxyacyl-[acyl-carrier protein] + Nicotinamide adenine dinucleotide phosphate  (cytosol)
   Genes: g.2710.peg.1012 or g.2710.peg.1077

90. 3-hydroxyacyl-[acyl-carrier-protein] dehydratase (n-C4:0), EC 4.2.1.58
   (3R)-3-Hydroxyacyl-[acyl-carrier protein] => But-2-enoyl-[acyl-carrier protein] + Water  (cytosol)

91. enoyl-[acyl-carrier-protein] reductase (NADH) (n-C4:0), EC 2.3.1.-
   But-2-enoyl-[acyl-carrier protein] + proton + Nicotinamide adenine dinucleotide - reduced => Butyryl-ACP (n-C4:0ACP) + Nicotinamide adenine dinucleotide  (cytosol)

92. 3-oxoacyl-[acyl-carrier-protein] synthase (n-C6:0), EC 2.3.1.86
   Butyryl-ACP (n-C4:0ACP) + proton + Malonyl-[acyl-carrier protein] => 3-Oxohexanoyl-[acyl-carrier protein] + acyl carrier protein + carbon dioxide  (cytosol)
   Genes: g.2710.peg.1167 and g.2710.peg.1268

93. 3-oxoacyl-[acyl-carrier-protein] reductase (n-C6:0), EC 1.1.1.100, 2.3.1.-, 2.3.1.85
   3-Oxohexanoyl-[acyl-carrier protein] + proton + Nicotinamide adenine dinucleotide phosphate - reduced <=> (R)-3-Hydroxyhexanoyl-[acyl-carrier protein] + Nicotinamide adenine dinucleotide phosphate  (cytosol)
   Genes: g.2710.peg.1012 or g.2710.peg.1077

94. 3-hydroxyacyl-[acyl-carrier-protein] dehydratase (n-C6:0), EC 2.3.1.-, 2.3.1.85, 2.3.1.86
   (R)-3-Hydroxyhexanoyl-[acyl-carrier protein] => Water + trans-Hex-2-enoyl-[acyl-carrier protein]  (cytosol)

95. enoyl-[acyl-carrier-protein] reductase (NADH) (n-C6:0), EC 2.3.1.-
   proton + Nicotinamide adenine dinucleotide - reduced + trans-Hex-2-enoyl-[acyl-carrier protein] => Hexanoyl-ACP (n-C6:0ACP) + Nicotinamide adenine dinucleotide  (cytosol)

96. 3-oxoacyl-[acyl-carrier-protein] synthase (n-C8:0), EC 2.3.1.86
   proton + Hexanoyl-ACP (n-C6:0ACP) + Malonyl-[acyl-carrier protein] => 3-Oxooctanoyl-[acyl-carrier protein] + acyl carrier protein + carbon dioxide  (cytosol)
   Genes: g.2710.peg.1268 and g.2710.peg.1167

97. 3-oxoacyl-[acyl-carrier-protein] reductase (n-C8:0), EC 1.1.1.100, 2.3.1.-, 2.3.1.85
   3-Oxooctanoyl-[acyl-carrier protein] + proton + Nicotinamide adenine dinucleotide phosphate - reduced <=> (R)-3-Hydroxyoctanoyl-[acyl-carrier protein] + Nicotinamide adenine dinucleotide phosphate  (cytosol)
   Genes: g.2710.peg.1012 or g.2710.peg.1077

98. 3-hydroxyacyl-[acyl-carrier-protein] dehydratase (n-C8:0), EC 2.3.1.-, 2.3.1.85, 2.3.1.86
   (R)-3-Hydroxyoctanoyl-[acyl-carrier protein] => Water + trans-Oct-2-enoyl-[acyl-carrier protein]  (cytosol)

99. enoyl-[acyl-carrier-protein] reductase (NADH) (n-C8:0), EC 2.3.1.-
   proton + Nicotinamide adenine dinucleotide - reduced + trans-Oct-2-enoyl-[acyl-carrier protein] => Nicotinamide adenine dinucleotide + Octanoyl-ACP (n-C8:0ACP)  (cytosol)

100. 3-oxoacyl-[acyl-carrier-protein] synthase (n-C10:0), EC 2.3.1.86
   proton + Malonyl-[acyl-carrier protein] + Octanoyl-ACP (n-C8:0ACP) => 3-Oxodecanoyl-[acyl-carrier protein] + acyl carrier protein + carbon dioxide  (cytosol)
   Genes: g.2710.peg.1268 and g.2710.peg.1167

101. 3-oxoacyl-[acyl-carrier-protein] reductase (n-C10:0), EC 1.1.1.100, 2.3.1.-, 2.3.1.85
   3-Oxodecanoyl-[acyl-carrier protein] + proton + Nicotinamide adenine dinucleotide phosphate - reduced <=> (R)-3-Hydroxydecanoyl-[acyl-carrier protein] + Nicotinamide adenine dinucleotide phosphate  (cytosol)
   Genes: g.2710.peg.1077 or g.2710.peg.1012

102. 3-hydroxyacyl-[acyl-carrier-protein] dehydratase (n-C10:0), EC 2.3.1.-, 2.3.1.85, 2.3.1.86
   (R)-3-Hydroxydecanoyl-[acyl-carrier protein] => Water + trans-Dec-2-enoyl-[acyl-carrier protein]  (cytosol)

103. enoyl-[acyl-carrier-protein] reductase (NADH) (n-C10:0), EC 2.3.1.-
   proton + Nicotinamide adenine dinucleotide - reduced + trans-Dec-2-enoyl-[acyl-carrier protein] => Decanoyl-ACP (n-C10:0ACP) + Nicotinamide adenine dinucleotide  (cytosol)

104. 3-oxoacyl-[acyl-carrier-protein] synthase (n-C12:0), EC 2.3.1.86
   Decanoyl-ACP (n-C10:0ACP) + proton + Malonyl-[acyl-carrier protein] => 3-Oxododecanoyl-[acyl-carrier protein] + acyl carrier protein + carbon dioxide  (cytosol)
   Genes: g.2710.peg.1268 and g.2710.peg.1167

105. 3-oxoacyl-[acyl-carrier-protein] reductase (n-C12:0), EC 1.1.1.100, 2.3.1.-, 2.3.1.85
   3-Oxododecanoyl-[acyl-carrier protein] + proton + Nicotinamide adenine dinucleotide phosphate - reduced <=> (R)-3-Hydroxydodecanoyl-[acyl-carrier protein] + Nicotinamide adenine dinucleotide phosphate  (cytosol)
   Genes: g.2710.peg.1012 or g.2710.peg.1077

106. 3-hydroxyacyl-[acyl-carrier-protein] dehydratase (n-C12:0), EC 2.3.1.-, 2.3.1.85, 2.3.1.86
   (R)-3-Hydroxydodecanoyl-[acyl-carrier protein] => Water + trans-Dodec-2-enoyl-[acyl-carrier protein]  (cytosol)

107. enoyl-[acyl-carrier-protein] reductase (NADH) (n-C12:0), EC 2.3.1.-
   proton + Nicotinamide adenine dinucleotide - reduced + trans-Dodec-2-enoyl-[acyl-carrier protein] => Dodecanoyl-ACP (n-C12:0ACP) + Nicotinamide adenine dinucleotide  (cytosol)